One subsystem of Path2Models BMID000000140763, a genome-scale metabolic model of Salinispora arenicola (strain CNS-205): 3 reactions and 2 genes.
The model assigns no subsystems; reactions are grouped by the KEGG pathway of their KEGG reaction, so a group may be only a fragment of its pathway. Arrows are two-way because the pipeline did not curate directions.

1. R08042, EC 1.-.-.-
   H2O + 2-hydroxylamino-4,6-dinitrotoluene + 2 NAD(+) <=> 2 H(+) + 2 NADH(2-) + 2,4,6-trinitrotoluene  (intracellular)
   Genes: Sare_0563 or Sare_1415
   KEGG R08042

2. R08017, EC 1.-.-.-
   2 H(+) + 2 NADH(2-) + 2,4,6-trinitrotoluene <=> 4-hydroxylamino-2,6-dinitrotoluene + H2O + 2 NAD(+)  (intracellular)
   Genes: Sare_0563 or Sare_1415
   KEGG R08017

3. R08014, EC 1.-.-.-, 1.7.1.-
   2 H(+) + 2,4,6-trinitrotoluene + 2 NADPH <=> 4-hydroxylamino-2,6-dinitrotoluene + H2O + 2 NADP(+)  (intracellular)
   Genes: Sare_0563 or Sare_1415
   KEGG R08014

Genes: Sare_0563, Sare_1415

Subsystem: Nitrotoluene degradation